Propanoate metabolism in Zunongwangia profunda SM-A87
Subsystem of KBase model GCF_000023465.1, a genome-scale metabolic model of Zunongwangia profunda SM-A87. It holds 6 reactions and 4 genes.
The model file names no subsystems; reactions are grouped by the subsystem or pathway that their identifiers have in BiGG, VMH, KEGG or MetaCyc, so a group may be only a fragment of its pathway.

- Glycerone-phosphate → Phosphate + 2-Oxopropanal in the cytosol. glycerone-phosphate phosphate-lyase (methylglyoxal-forming) (EC 4.2.3.3), encoded by ZPR_RS13045.
- PPi + Propionyladenylate → ATP + Propionate in the cytosol. ATP:propanoate adenylyltransferase (EC 6.2.1.1, 6.2.1.17), encoded by acs.
- ATP + CoA + Propionate ⇌ ADP + Phosphate + Propionyl-CoA in the cytosol. Propanoate:CoA ligase (ADP-forming) (EC 6.2.1.13), encoded by acs.
- Phosphate + Propionyl-CoA ⇌ CoA + Propionyl phosphate in the cytosol. propanoyl-CoA:phosphate propanoyltransferase (EC 2.3.1.-, 2.3.1.222, 2.3.1.8), encoded by pta.
- ATP + Propionate ⇌ ADP + Propionyl phosphate in the cytosol. ATP:propanoate phosphotransferase (EC 2.7.2.1, 2.7.2.15), encoded by ZPR_RS12040.
- CoA + Propionyladenylate → AMP + H+ + Propionyl-CoA in the cytosol. Propionyladenylate:CoA propionyltransferase (EC 6.2.1.1, 6.2.1.17), encoded by acs.